filtered-Reactions.tbl (DriesClose/Validation-PaRMMoSaHN): aromatic biogenic amine degradation (bacteria)
Organism: an organism or community that the file does not name
23 reactions and 3 genes.

reaction | equation | compartment | EC | gene rule | PMID
2,5-dioxopentanoate:NADP+ 5-oxidoreductase | H2O + NADP + 2,5-Dioxopentanoate <=> 2 H+ + 2-Oxoglutarate + NADPH | cytosol | 1.2.1.26 | EGBHEG_04120 or EGBHEG_26430 or EGBHEG_26450 | -
Acetaldehyde:NAD+ oxidoreductase | H2O + NAD + Acetaldehyde => 2 H+ + NADH + Acetate | cytosol | 1.2.1.5 | EGBHEG_04120 or EGBHEG_26430 or EGBHEG_26450 | -
3-aminopropanal:NAD+ oxidoreductase | 2 H+ + NADH + beta-Alanine <=> H2O + NAD + 3-Aminopropanal | cytosol | 1.2.1.19, 1.5.1.35 | EGBHEG_04120 or EGBHEG_26430 or EGBHEG_26450 | -
D-Glyceraldehyde:NAD+ oxidoreductase | H2O + NAD + D-Glyceraldehyde => 2 H+ + NADH + Glycerate | cytosol | 1.2.1.3, 1.1.1.70 | EGBHEG_04120 or EGBHEG_26430 or EGBHEG_26450 | -
4-Aminobutyraldehyde:NAD+ oxidoreductase | H2O + NADP + 4-Aminobutanal => 2 H+ + NADPH + GABA | cytosol | 1.2.1.3, 1.1.1.70 | EGBHEG_04120 or EGBHEG_26430 or EGBHEG_26450 | -
4-aminobutanal:NAD+ 1-oxidoreductase | H2O + NAD + 4-Aminobutanal => 2 H+ + NADH + GABA | cytosol | 1.2.1.19, 1.5.1.35 | EGBHEG_04120 or EGBHEG_26430 or EGBHEG_26450 | -
Indole-3-acetaldehyde:NAD+ oxidoreductase | H2O + NAD + Indoleacetaldehyde <=> 2 H+ + NADH + Indoleacetate | cytosol | 1.2.1.3, 1.1.1.70 | EGBHEG_04120 or EGBHEG_26430 or EGBHEG_26450 | -
4-Hydroxyphenylacetaldehyde:NAD+ oxidoreductase | H2O + NAD + 4-Hydroxyphenylacetaldehyde <=> 2 H+ + NADH + 4-Hydroxyphenylacetate | cytosol | 1.2.1.29 | EGBHEG_04120 or EGBHEG_26430 or EGBHEG_26450 | -
2-Propyn-1-al:NAD+ oxidoreductase | H2O + NAD + 2-Propyn-1-al <=> 2 H+ + NADH + Propynoate | cytosol | 1.2.1.3, 1.1.1.70 | EGBHEG_04120 or EGBHEG_26430 or EGBHEG_26450 | -
D-Glucuronolactone:NAD+ oxidoreductase | 2 H2O + NAD + Glucurone => 3 H+ + NADH + D-Glucarate | cytosol | 1.2.1.3, 1.1.1.70 | EGBHEG_04120 or EGBHEG_26430 or EGBHEG_26450 | -
4-Trimethylammoniobutanal:NAD+ 1-oxidoreductase | H2O + NAD + 4-Trimethylammoniobutanal <=> 2 H+ + NADH + gamma-butyrobetaine | cytosol | 1.2.1.47 | EGBHEG_04120 or EGBHEG_26430 or EGBHEG_26450 | -
3,4-Dihydroxyphenylacetaldehyde:NAD+ oxidoreductase | H2O + NAD + Protocatechuatealdehyde <=> 2 H+ + NADH + Homoprotocatechuate | cytosol | 1.2.1.29 | EGBHEG_04120 or EGBHEG_26430 or EGBHEG_26450 | -
(S)-Methylmalonate semialdehyde:NAD+ oxidoreductase | H2O + NAD + 3-Oxo-2-methylpropanoate <=> 2 H+ + NADH + Methylmalonate | cytosol | 1.2.1.3, 1.1.1.70 | EGBHEG_04120 or EGBHEG_26430 or EGBHEG_26450 | -
Imidazole acetaldehyde:NAD+ oxidoreductase | H2O + NAD + Imidazole acetaldehyde <=> 2 H+ + NADH + 4-Imidazoleacetate | cytosol | 1.2.1.3, 1.1.1.70 | EGBHEG_04120 or EGBHEG_26430 or EGBHEG_26450 | -
3alpha,7alpha-Dihydroxy-5beta-cholestan-26-al:NAD+ oxidoreductase | H2O + NAD + 3alpha,7alpha-Dihydroxy-5beta-cholestan-26-al <=> 2 H+ + NADH + 3alpha,7alpha-Dihydroxy-5beta-cholestanate | cytosol | 1.2.1.3, 1.1.1.70 | EGBHEG_04120 or EGBHEG_26430 or EGBHEG_26450 | -
3,4-Dihydroxymandelaldehyde:NAD+ oxidoreductase | H2O + NAD + 3,4-Dihydroxymandelaldehyde <=> 2 H+ + NADH + Dihydroxymandelic acid | cytosol | 1.2.1.5 | EGBHEG_04120 or EGBHEG_26430 or EGBHEG_26450 | -
3-Methoxy-4-hydroxyphenylglycolaldehyde:NAD+ oxidoreductase | H2O + NAD + 3-Methoxy-4-hydroxyphenylglycolaldehyde <=> 2 H+ + NADH + Vanillylmandelic acid | cytosol | 1.2.1.5 | EGBHEG_04120 or EGBHEG_26430 or EGBHEG_26450 | -
5-Hydroxyindoleacetaldehyde:NAD+ oxidoreductase | H2O + NAD + 5-Hydroxyindoleacetaldehyde <=> 2 H+ + NADH + 5-Hydroxyindoleacetate | cytosol | 1.2.1.3, 1.1.1.70 | EGBHEG_04120 or EGBHEG_26430 or EGBHEG_26450 | -
N4-Acetylaminobutanal:NAD+ oxidoreductase | H2O + NAD + N4-Acetylaminobutanal <=> 2 H+ + NADH + 4-Acetamidobutanoate | cytosol | 1.2.1.3, 1.1.1.70 | EGBHEG_04120 or EGBHEG_26430 or EGBHEG_26450 | -
Chloroacetaldehyde:NAD+ oxidoreductase | H2O + NAD + 2-Chloroethanal <=> 2 H+ + NADH + Chloroacetic acid | cytosol | 1.2.1.3, 1.1.1.70 | EGBHEG_04120 or EGBHEG_26430 or EGBHEG_26450 | -
Aldehyde:NAD+ oxidoreductase | H2O + NAD + Perillaldehyde <=> 2 H+ + NADH + Perillic acid | cytosol | 1.2.1.3, 1.1.1.70 | EGBHEG_04120 or EGBHEG_26430 or EGBHEG_26450 | -
1-octanal dehydrogenase (NAD+) | H2O + NAD + octanal <=> 2 H+ + NADH + octanoate | cytosol | 1.2.1.3, 1.1.1.70 | EGBHEG_04120 or EGBHEG_26430 or EGBHEG_26450 | -
3-Butyn-1-al:NAD+ oxidoreductase | H2O + NAD + 3-Butyn-1-al <=> 2 H+ + NADH + 3-Butynoate | cytosol | 1.2.1.3, 1.1.1.70 | EGBHEG_04120 or EGBHEG_26430 or EGBHEG_26450 | -